Vitamin B12 metabolism in Ruminococcus obeum A2 162
Subsystem of AGORA2 Ruminococcus obeum A2 162, a genome-scale metabolic model of Ruminococcus obeum A2 162, version 2.01. It holds 33 reactions and 30 genes.

- ATP + Cobinamide + H+ <-> Adenosyl cobinamide + triphosphate(5-) in the cytosol. Cobinamide adenyltransferase (EC 2.5.1.17), encoded by 657314.3.peg.1341 or 657314.3.peg.1694.
- Adenosyl cobinamide + ATP -> Adenosyl cobinamide phosphate + ADP + H+ in the cytosol. Adenosyl cobinamide kinase (EC 2.7.1.156), encoded by 657314.3.peg.2953.
- Adenosyl cobinamide phosphate + GTP + H+ -> Adenosine-GDP-cobinamide + Diphosphate in the cytosol. Adenosyl cobinamide phosphate guanyltransferase (EC 2.7.1.156), encoded by 657314.3.2953_35.peg.
- Adenosine-GDP-cobinamide + N1-(alpha-D-ribosyl)-5,6-dimethylbenzimidazole -> Adenosylcobalamin + GMP + H+ in the cytosol. Adenosylcobalamin 5-phosphate synthase (EC 3.1.3.73), encoded by 657314.3.2952_37.peg.
- ATP + Cob(I)alamin + H+ <-> Adenosylcobalamin + triphosphate(5-) in the cytosol. cob(I)alamin adenosyltransferase (EC 2.5.1.17), encoded by 657314.3.peg.1341 or 657314.3.peg.1694.
- Adenosyl cobinamide + GTP -> Adenosyl cobinamide phosphate + GDP + H+ in the cytosol. Adenosyl cobinamide kinase (GTP) (EC 2.7.1.156), encoded by 657314.3.peg.2953.
- 2 Cob(I)alamin + H+ + NAD+ <-> 2 Cob(II)alamin + NADH in the cytosol. NADH cobIIalamin oxidoreductase (EC 1.16.1.4), encoded by 657314.3.peg.1690.
- S-Adenosyl-L-methionine + cobalt-precorrin 3 -> S-Adenosyl-L-homocysteine + cobalt-precorrin 4 in the cytosol. precorrin-3B C17-methyltransferase (EC 2.1.1.131), encoded by 657314.3.2253_9.peg or 657314.3.2254_9.peg.
- S-Adenosyl-L-methionine + cobalt-precorrin 5 + H2O -> Acetaldehyde + S-Adenosyl-L-homocysteine + cobalt-precorrin 6 + H+ in the cytosol. precorrin-5 C1-methyltransferase (EC 2.1.1.-), encoded by 657314.3.peg.2250.
- cobalt-precorrin 6 + H+ + NADPH -> cobalt-dihydro-precorrin 6 + NADP+ in the cytosol. precorrin-6A reductase (EC 1.3.1.54), encoded by 657314.3.2255_15_21_17.peg.
- 2 S-Adenosyl-L-methionine + cobalt-dihydro-precorrin 6 -> 2 S-Adenosyl-L-homocysteine + CO2 + cobalt-precorrin 8 + H+ in the cytosol. precorrin-6Y C5,15-methyltransferase (decarboxylating) (EC 2.1.1.132), encoded by 657314.3.2255_15_21_17.peg.
- cobalt-precorrin 8 <-> Cobyrinate in the cytosol. precorrin-8X methylmutase (EC 5.4.1.2), encoded by 657314.3.2260_24.peg.
- 2 ATP + Cobyrinate + 2 L-glutamine + H2O -> 2 ADP + Cob(II)yrinate a,c diamide + 2 L-glutamate + H+ + Diphosphate in the cytosol. Cob(II)yrinate a,c-diamide synthase (glutamine-hydrolysing) (EC 6.3.1.-), encoded by 657314.3.2256_27.peg.
- 2 Cob(II)yrinate a,c diamide + NADH -> 2 Cob(I)yrinate a,c diamide + H+ + NAD+ in the cytosol. cob(II)yrinic acid a,c-diamide reductase (EC 1.16.8.1), encoded by 657314.3.peg.2256.
- ATP + Cob(I)yrinate a,c diamide + H+ -> Adenosyl cobyrinate diamide + triphosphate(5-) in the cytosol. cob(I)yrinic acid a,c-diamide adenosyltransferase (EC 2.5.1.17), encoded by 657314.3.1341_31.peg or 657314.3.1694_31.peg.
- Adenosyl cobyrinate diamide + 4 ATP + 4 L-glutamine + 4 H2O -> adenosyl-cobyric acid + 4 ADP + 4 L-glutamate + 4 H+ + 4 phosphate in the cytosol. adenosylcobyric acid synthase (glutamine-hydrolysing) (EC 6.3.5.10), encoded by 657314.3.2259.peg.
- adenosyl-cobyric acid + D-1-Aminopropan-2-ol O-phosphate + ATP -> Adenosyl cobinamide phosphate + ADP + H+ + phosphate in the cytosol. adenosylcobinamide-phosphate synthase (EC 6.3.1.10), encoded by 657314.3.2257.peg.
- cobalt-precorrin 5 + H2O -> Acetaldehyde + Cobalt-precorrin-5b + H+ in the cytosol. Precorrin-5 C1-methyltransferase, step 1, encoded by 657314.3.2252.peg.
- S-Adenosyl-L-methionine + Cobalt-precorrin-5b -> S-Adenosyl-L-homocysteine + cobalt-precorrin 6 in the cytosol. Precorrin-5 C1-methyltransferase, step 2, encoded by 657314.3.2250_13.peg.
- S-Adenosyl-L-methionine + Precorrin 3B -> S-Adenosyl-L-homocysteine + 3 H+ + Precorrin 4 in the cytosol. precorrin-3B C17-methyltransferase (EC 2.1.1.131), encoded by 657314.3.2253_9.peg or 657314.3.2254_9.peg.
- S-Adenosyl-L-methionine + Precorrin 4 -> S-Adenosyl-L-homocysteine + H+ + Precorrin 5 in the cytosol. precorrin-4 C11-methyltransferase (EC 2.1.1.133), encoded by 657314.3.2251.peg.
- H+ + NADPH + Precorrin 6A -> NADP+ + Precorrin 6B in the cytosol. precorrin-6A reductase (EC 1.3.1.54), encoded by 657314.3.2255_15_21_17.peg.
- 2 S-Adenosyl-L-methionine + Precorrin 6B -> 2 S-Adenosyl-L-homocysteine + CO2 + 2 H+ + Precorrin 8 in the cytosol. precorrin-6Y C5,15-methyltransferase (decarboxylating) (EC 2.1.1.132), encoded by 657314.3.2255_15_21_17.peg.
- H+ + Precorrin 8 -> Hydrogenobyrinate in the cytosol. precorrin-8X methylmutase (EC 5.4.1.2), encoded by 657314.3.2260_24.peg.
- 2 ATP + 2 L-glutamine + H2O + Hydrogenobyrinate -> 2 ADP + 2 L-glutamate + H+ + Hydrogenobyrinate a,c diamide + Diphosphate in the cytosol. Hydrogenobyrinate  <=> Hydrogenobyrinate a,c diamide (EC 6.3.5.9, 6.3.5.11), encoded by 657314.3.2256_27.peg.
- N1-(5-Phospho-alpha-D-ribosyl)-5,6-dimethylbenzimidazole + H2O -> phosphate + N1-(alpha-D-ribosyl)-5,6-dimethylbenzimidazole in the cytosol. alpha-ribazole 5-phosphate phosphatase (EC 3.1.3.-), encoded by 657314.3.peg.2144 or 657314.3.peg.2950.
- H+ + L-Threonine O-3-phosphate -> D-1-Aminopropan-2-ol O-phosphate + CO2 in the cytosol. threonine-phosphate decarboxylase (EC 4.1.1.81), encoded by 657314.3.2258.peg.
- 2 S-Adenosyl-L-methionine + Uroporphyrinogen III -> 2 S-Adenosyl-L-homocysteine + dihydrosirohydrochlorin + H+ in the cytosol. uroporphyrinogen methyltransferase (EC 2.1.1.107), encoded by 657314.3.peg.2309 and 657314.3.peg.2311.
- S-Adenosyl-L-methionine + dihydrosirohydrochlorin -> S-Adenosyl-L-homocysteine + H+ + Precorrin 3 A in the cytosol. precorrin-2 C20-methyltransferase (EC 2.1.1.130), encoded by 657314.3.2265.peg.
- Co2+ + dihydrosirohydrochlorin -> cobalt-precorrin 2 + 3 H+ in the cytosol. sirohydrochlorin cobaltochelatase (EC 4.99.1.3), encoded by 657314.3.peg.2309.
- dihydrosirohydrochlorin + NAD+ -> H+ + NADH + sirohydrochlorin in the cytosol. sirohydrochlorin dehydrogenase (NAD) (EC 1.3.1.76, 2.1.1.107), encoded by 657314.3.2309_1.peg or 657314.3.2309_1.peg or 657314.3.2311_2.peg.
- Co2+ + sirohydrochlorin -> cobalt-precorrin 2 + H+ in the cytosol. sirohydrochlorin cobaltochelatase, irreversible (EC 4.99.1.3), encoded by 657314.3.2269_3.peg or 657314.3.421_3.peg.
- Fe2+ + sirohydrochlorin -> 3 H+ + Siroheme in the cytosol. sirohydrochlorin ferrochelatase (EC 2.1.1.107, 1.3.1.76, 4.99.1.4), encoded by 657314.3.peg.2309.

Genes: 657314.3.2953_35.peg, 657314.3.2257.peg, 657314.3.2259.peg, 657314.3.peg.2953, 657314.3.2952_37.peg, 657314.3.peg.1341, 657314.3.peg.1694, 657314.3.peg.1690, 657314.3.2253_9.peg, 657314.3.2254_9.peg, 657314.3.peg.2250, 657314.3.2252.peg, 657314.3.2250_13.peg, 657314.3.2255_15_21_17.peg, 657314.3.2260_24.peg, 657314.3.1341_31.peg, 657314.3.1694_31.peg, 657314.3.peg.2256, 657314.3.2256_27.peg, 657314.3.2251.peg, 657314.3.2265.peg, 657314.3.peg.2144, 657314.3.peg.2950, 657314.3.peg.2309, 657314.3.2269_3.peg, 657314.3.421_3.peg, 657314.3.2309_1.peg, 657314.3.2311_2.peg, 657314.3.2258.peg, 657314.3.peg.2311